Purine catabolism in Streptococcus agalactiae LMG 15084
Subsystem of AGORA2 Streptococcus agalactiae LMG 15084, a genome-scale metabolic model of Streptococcus agalactiae LMG 15084, version 2.01. It holds 14 reactions and 17 genes.

- 5-amino-1-(5-phospho-D-ribosyl)imidazole-4-carboxylate + H+ => 5-amino-1-(5-phospho-D-ribosyl)imidazole + CO2 in the cytosol. 5aizc decarboxylase (EC 4.1.1.21), encoded by (SAG0083_RS120605 and SAG0083_RS120610) or SAG0083_RS120605 or SAG0083_RS120610.
- 5-Hydroxyisourate + H2O <=> 5-Hydroxy-2-oxo-4-ureido-2,5-dihydro-1H-imidazole-5-carboxylate + H+ in the cytosol. 5-Hydroxyisourate amidohydrolase, encoded by WP_000275479.1 or SAG0083_RS120010.
- Adenosine + H2O + H+ => Inosine + Ammonium in the cytosol. Adenosine Deaminase (EC 3.5.4.4), encoded by WP_000189639.1 or SAG0083_RS114080.
- Inosine + phosphate <=> Hypoxanthine + alpha-D-Ribose 1-phosphate in the cytosol. Purine-Nucleoside Phosphorylase (Inosine) (EC 2.4.2.1, 2.4.2.15), encoded by (SAG0083_RS113985 or SAG0083_RS113995) or (WP_001866071.1 or WP_000173383.1 or deoD).
- Deoxyinosine + phosphate <=> 2-Deoxy-D-ribose 1-phosphate + Hypoxanthine in the cytosol. Purine-Nucleoside Phosphorylase (Deoxyinosine) (EC 2.4.2.1, 2.4.2.4), encoded by (SAG0083_RS113995 or SAG0083_RS113985) or (WP_000173383.1 or WP_001866071.1 or deoD).
- 2-deoxyadenosine + phosphate <=> 2-Deoxy-D-ribose 1-phosphate + Adenine in the cytosol. Purine-Nucleoside Phosphorylase (Deoxyadenosine) (EC 2.4.2.1), encoded by (SAG0083_RS113995 or SAG0083_RS113985) or (WP_001866071.1 or WP_000173383.1 or deoD).
- Deoxyguanosine + phosphate <=> 2-Deoxy-D-ribose 1-phosphate + Guanine in the cytosol. Purine-Nucleoside Phosphorylase (Deoxyguanosine) (EC 2.4.2.1, 2.4.2.4), encoded by (SAG0083_RS113985 or SAG0083_RS113995) or (deoD or WP_001866071.1 or WP_000173383.1).
- Guanine + H2O + H+ => Ammonium + Xanthine in the cytosol. Guanine Deaminase (EC 3.5.4.3), encoded by WP_000189639.1 or SAG0083_RS114080.
- H2O + Xanthine <=> 5-Ureido-4-imidazole carboxylate + H+ in the cytosol. Xanthine hydrolysis, encoded by SAG0083_RS112120.
- 5-Phospho-alpha-D-ribose 1-diphosphate + Xanthine => Diphosphate + Xanthosine 5-phosphate in the cytosol. xanthine phosphoribosyltransferase (EC 2.4.2.22, 2.4.2.8), encoded by (hpt or SAG0083_RS116735) or (QOR44_RS05425 or SAG0083_RS119830).
- Guanosine + phosphate <=> Guanine + alpha-D-Ribose 1-phosphate in the cytosol. Purine-Nucleoside Phosphorylase (Guanosine) (EC 2.4.2.1, 2.4.2.15), encoded by (SAG0083_RS113995 or SAG0083_RS113985) or (deoD or WP_001866071.1 or WP_000173383.1).
- Nebularine + phosphate <=> Purine + alpha-D-Ribose 1-phosphate in the cytosol. Purine nucleoside:orthophosphate ribosyltransferase, encoded by deoD or WP_000173383.1 or WP_001866071.1.
- N-Formimidoylglycine <=> 4-Imidazolone + H2O + H+ in the cytosol. N-Formiminoglycine hydroxylase, encoded by SAG0083_RS112120.
- H2O + IMP => Inosine + phosphate in the cytosol. 5-Nucleotidase (IMP) (EC 3.1.3.5, 3.1.3.99), encoded by SAG0083_RS117085.

Genes: SAG0083_RS120605, SAG0083_RS120610, WP_000275479.1, SAG0083_RS120010, WP_000189639.1, SAG0083_RS114080, SAG0083_RS112120, SAG0083_RS117085, deoD, WP_000173383.1, WP_001866071.1, SAG0083_RS113995, SAG0083_RS113985, hpt, SAG0083_RS116735, QOR44_RS05425, SAG0083_RS119830